Lactobacillus crispatus strain UMNLC23 (Tjmoutinho/Lactobacillus): genome-scale metabolic model of Lactobacillus crispatus
File 47770.89.xml in the GitHub repository Tjmoutinho/Lactobacillus.

The model has 911 reactions, 984 metabolites and 433 genes. Metabolites by compartment: cytosol 893, extracellular 91.
The model file names no subsystems; reactions are grouped by the subsystem or pathway that their identifiers have in BiGG, VMH, KEGG or MetaCyc, so a group may be only a fragment of its pathway.

Subsystems (reactions, genes):
- Reactions with no subsystem: 251, 180
- Transport: 95, 67
- Exchange and demand reactions: 92, 0
- Purine metabolism: 37, 27
- Pyrimidine metabolism: 36, 33
- Porphyrin and chlorophyll metabolism: 24, 1
- Glycolysis / Gluconeogenesis: 17, 22
- Glycine, serine and threonine metabolism: 16, 13
- Pentose phosphate pathway: 14, 16
- Galactose metabolism: 13, 11
- Amino sugar and nucleotide sugar metabolism: 13, 10
- Starch and sucrose metabolism: 11, 10
- Arginine and proline metabolism: 11, 11
- Pantothenate and CoA biosynthesis: 9, 4
- Alanine, aspartate and glutamate metabolism: 9, 9
- Terpenoid backbone biosynthesis: 9, 8
- Riboflavin metabolism: 8, 5
- Glycerophospholipid metabolism: 8, 8
- Pyruvate metabolism: 8, 9
- One carbon pool by folate: 8, 5
- Nicotinate and nicotinamide metabolism: 8, 7
- Peptidoglycan biosynthesis: 7, 4
- Lysine biosynthesis: 7, 4
- Fructose and mannose metabolism: 7, 7
- Pentose and glucuronate interconversions: 7, 8
- Naphthalene degradation: 7, 2
- Ubiquinone and other terpenoid-quinone biosynthesis: 7, 1
- Propanoate metabolism: 6, 10
- Primary bile acid biosynthesis: 6, 2
- Vitamin B6 metabolism: 6, 4
- Fatty acid elongation: 6, 1
- Anthocyanin biosynthesis: 6, 1
- Thiamine metabolism: 6, 6
- Streptomycin biosynthesis: 5, 10
- Tryptophan metabolism: 5, 2
- Cysteine and methionine metabolism: 5, 7
- Sphingolipid metabolism: 4, 4
- Ascorbate and aldarate metabolism: 4, 5
- Atrazine degradation: 4, 3
- Retinol metabolism: 4, 2
- Histidine metabolism: 4, 4
- Glyoxylate and dicarboxylate metabolism: 4, 3
- Tyrosine metabolism: 4, 3
- Geraniol degradation: 3, 1
- Chloroalkane and chloroalkene degradation: 3, 2
- Drug metabolism - cytochrome P450: 3, 1
- Glutathione metabolism: 3, 3
- D-Glutamine and D-glutamate metabolism: 3, 3
- Limonene and pinene degradation: 2, 1
- Methane metabolism: 2, 4
- Taurine and hypotaurine metabolism: 2, 4
- Phenylalanine metabolism: 2, 2
- Fatty Acid Degradation: 2, 2
- Steroid biosynthesis: 2, 1
- Carbon fixation in photosynthetic organisms: 2, 2
- Ether lipid metabolism: 2, 1
- Polycyclic aromatic hydrocarbon degradation: 2, 1
- D-Alanine metabolism: 2, 2
- Carotenoid biosynthesis: 2, 2
- Valine, leucine and isoleucine degradation: 2, 1
- Glycerolipid metabolism: 2, 2
- Glycosphingolipid biosynthesis - ganglio series: 2, 2
- Benzoate degradation: 2, 1
- Folate biosynthesis: 2, 1
- superpathway of chorismate metabolism: 2, 0
- Fatty acid biosynthesis: 2, 0
- S-adenosyl-L-methionine cycle I: 1, 1
- (aminomethyl)phosphonate degradation: 1, 1
- beta-Alanine metabolism: 1, 1
- Phosphonate and phosphinate metabolism: 1, 1
- pyruvate fermentation to opines: 1, 1
- L-proline biosynthesis II (from arginine): 1, 1
- poly(ribitol phosphate) wall teichoic acid biosynthesis I (B. subtilis): 1, 1
- fructan biosynthesis: 1, 1
- glycerol degradation I: 1, 2
- citrate lyase activation: 1, 1
- Clavulanic acid biosynthesis: 1, 1
- Synthesis and degradation of ketone bodies: 1, 1
- succinoglycan biosynthesis: 1, 1
- Lysine degradation: 1, 0
- Flavone and flavonol biosynthesis: 1, 1
- Butanoate metabolism: 1, 1
- rubber biosynthesis: 1, 1
- Nitrogen metabolism: 1, 1
- sophoraflavanone G biosynthesis: 1, 1
- glycerol degradation V: 1, 3
- heterolactic fermentation: 1, 1
- ATP biosynthesis: 1, 5
- Citrate cycle (TCA cycle): 1, 1
- Lipopolysaccharide biosynthesis: 1, 1
- superpathway of methylglyoxal degradation: 1, 1
- aerobic respiration I (cytochrome c): 1, 1
- dibenzothiophene desulfurization: 1, 1
- lactose degradation II: 1, 1
- Cyanoamino acid metabolism: 1, 1
- Metabolism of xenobiotics by cytochrome P450: 1, 1
- L-methionine salvage from L-homocysteine: 1, 1
- vicianin bioactivation: 1, 1
- L-lysine biosynthesis V: 1, 1
- Drug metabolism - other enzymes: 1, 1
- C5-Branched dibasic acid metabolism: 1, 1
- sedoheptulose bisphosphate bypass: 1, 3
- pentose phosphate pathway (oxidative branch) I: 1, 1
- superpathway of pentose and pentitol degradation: 1, 3
- L-isoleucine degradation I: 1, 0
- enterobacterial common antigen biosynthesis: 1, 0
- L-leucine degradation I: 1, 0
- Valine, leucine and isoleucine biosynthesis: 1, 0

Biomass reaction GramPositiveBiomass auto biomass: 41.2914 ATP + 0.00793966 NAD + 0.00793966 NADP + 0.00793966 CoA + 0.00793966 FAD + 0.00793966 Pyridoxal phosphate + 0.00793966 S-Adenosyl-L-methionine + 0.261005 L-Glutamate + 0.00793966 Heme + 0.00793966 Mn2+ + 0.409331 Glycine + 0.00793966 Zn2+ + 0.267561 L-Alanine + 0.0424026 GTP + 0.323695 L-Lysine + 0.148326 L-Aspartate + 0.00793966 GSH + 0.00793966 Sulfate + 0.193398 L-Arginine + 0.0261242 CTP + 0.261005 L-Glutamine + 0.216753 L-Serine + 0.00793966 TPP + 0.00793966 Cu2+ + 0.113498 L-Methionine + 0.0282247 UTP + 0.00793966 Ca2+ + 0.0544956 L-Tryptophan + 0.176189 L-Phenylalanine + 41.257 H+ + 0.11104 L-Tyrosine + 0.056954 L-Cysteine + 0.00793966 Tetrahydrofolate + 0.00793966 Cl- + 0.34746 L-Leucine + 0.0169755 dATP + 0.00793966 Putrescine + 0.0819482 L-Histidine + 0.161028 L-Proline + 0.148326 L-Asparagine + 0.00793966 Co2+ + 0.307716 L-Valine + 0.186842 L-Threonine + 0.00793966 Calomide + 0.00793966 10-Formyltetrahydrofolate + 0.00793966 K+ + 0.00793966 Riboflavin + 0.0099015 dGTP + 0.00793966 Mg + 0.00793966 Spermidine + 0.270429 L-Isoleucine + 0.00793966 5-Methyltetrahydrofolate + 0.0099015 dCTP + 0.0169755 TTP + 0.00793966 Siroheme + 0.00180606 Bactoprenyl diphosphate + 0.00793966 Fe2+ + 0.00793966 fe3 + 0.00180606 tcam + 0.00793966 ACP + 0.00793966 2-Demethylmenaquinone 8 + 0.00793966 Menaquinone 8 + 0.00858713 phosphatidylethanolamine dioctadecanoyl + 0.00858713 Phosphatidylglycerol dioctadecanoyl + 0.00793966 Ubiquinone-8 + 0.00180606 Peptidoglycan polymer (n subunits) + 0.00180606 glycerol teichoic acid (n=45), linked, unsubstituted + 0.00180606 glycerol teichoic acid (n=45), linked, D-ala substituted + 0.00180606 glycerol teichoic acid (n=45), linked, glucose substituted + 0.00858713 Diisoheptadecanoylphosphatidylethanolamine + 0.00858713 Dianteisoheptadecanoylphosphatidylethanolamine + 0.00858713 Diisoheptadecanoylphosphatidylglycerol + 0.00858713 Dianteisoheptadecanoylphosphatidylglycerol + 0.00180606 Stearoyllipoteichoic acid (n=24), linked, unsubstituted + 0.00180606 Isoheptadecanoyllipoteichoic acid (n=24), linked, unsubstituted + 0.00180606 Anteisoheptadecanoyllipoteichoic acid (n=24), linked, unsubstituted + 0.00180606 Stearoyllipoteichoic acid (n=24), linked, glucose substituted + 0.00180606 Isoheptadecanoyllipoteichoic acid (n=24), linked, glucose substituted + 0.00180606 Anteisoheptadecanoyllipoteichoic acid (n=24), linked, glucose substituted + 0.00180606 Stearoyllipoteichoic acid (n=24), linked, N-acetyl-D-glucosamine + 0.00180606 Isoheptadecanoyllipoteichoic acid (n=24), linked, N-acetyl-D-glucosamine + 0.00180606 Anteisoheptadecanoyllipoteichoic acid (n=24), linked, N-acetyl-D-glucosamine + 0.00180606 Stearoyllipoteichoic acid (n=24), linked, D-alanine substituted + 0.00180606 Isoheptadecanoyllipoteichoic acid (n=24), linked, D-alanine substituted + 0.00180606 Anteisoheptadecanoyllipoteichoic acid (n=24), linked, D-alanine substituted + 0.00858713 Stearoylcardiolipin (B. subtilis) + 0.00858713 Isoheptadecanoylcardiolipin (B. subtilis) + 0.00858713 Anteisoheptadecanoylcardiolipin (B. subtilis) + Protein biosynthesis + DNA replication + RNA transcription => 45.354 H2O + 41.257 ADP + 41.2491 Phosphate + 0.1849 PPi + 0.00793966 Dimethylbenzimidazole + 0.00793966 Cobinamide + Biomass + 0.00793966 apo-ACP + 0.00722423 Peptidoglycan polymer (n-1 subunits)